Zeatin biosynthesis in Methylobacterium sp. (strain 4-46)
Subsystem of Path2Models BMID000000141807, a genome-scale metabolic model of Methylobacterium sp. (strain 4-46). It holds 1 reaction and 1 gene.
The model assigns no subsystems; reactions are grouped by the KEGG pathway of their KEGG reaction, so a group may be only a fragment of its pathway. Arrows are two-way because the pipeline did not curate directions.

- Dimethylallyl diphosphate + polynucleotide <-> diphosphate(3-) + tRNA containing 6-isopentenyladenosine in the intracellular. delta2-isopentenyl-diphosphate:tRNA isopentenyltransferase (EC 2.5.1.75, 2.5.1.8), encoded by M446_6189. KEGG R01122.